One subsystem of AGORA2 Streptococcus pneumoniae PCS125219, a genome-scale metabolic model of Streptococcus pneumoniae PCS125219, version 2.01: 4 reactions and 4 genes.

- Adenine + 5-Phospho-alpha-D-ribose 1-diphosphate => AMP + Diphosphate in the cytosol. Adenine Phosphoribosyltransferase (EC 2.4.2.7, 2.4.2.8), encoded by PCS125219_RS13345.
- Guanine + 5-Phospho-alpha-D-ribose 1-diphosphate => GMP + Diphosphate in the cytosol. Guanine Phosphoribosyltransferase (EC 2.4.2.22, 2.4.2.7, 2.4.2.8), encoded by PCS125219_RS03120.
- Hypoxanthine + 5-Phospho-alpha-D-ribose 1-diphosphate => IMP + Diphosphate in the cytosol. Hypoxanthine Phosphoribosyltransferase (Hypoxanthine) (EC 2.4.2.8), encoded by PCS125219_RS03120.
- 5-Phospho-alpha-D-ribose 1-diphosphate + uracil => Diphosphate + UMP in the cytosol. uracil phosphoribosyltransferase (EC 2.4.2.9), encoded by (PCS125219_RS11540 or PCS125219_RS06520) and PCS125219_RS06520.

Genes: PCS125219_RS13345, PCS125219_RS03120, PCS125219_RS11540, PCS125219_RS06520

Subsystem: Nucleotide salvage pathway